A KEGG organism pathway
Organism: Acanthopagrus latus (yellowfin seabream) (Eukaryotes > Animals > Fishes > other Teleostei)
Genes are placed on KEGG's reference pathway by orthology. The organism may not use every step.

[Reaction sequence 1]
(1) UDP-N-acetyl-alpha-D-glucosamine => N-Acetyl-D-mannosamine. UDP-N-acetyl-alpha-D-glucosamine + H2O <=> N-Acetyl-D-mannosamine + UDP (R00414, EC 3.2.1.183). Catalysed by bifunctional UDP-N-acetylglucosamine 2-epimerase / N-acetylmannosamine kinase: gne (119017552).
(2) N-Acetyl-D-mannosamine => N-Acetyl-D-mannosamine 6-phosphate. ATP + N-Acetyl-D-mannosamine <=> ADP + N-Acetyl-D-mannosamine 6-phosphate (R02705, EC 2.7.1.60). Catalysed by bifunctional UDP-N-acetylglucosamine 2-epimerase / N-acetylmannosamine kinase: gne.
(3) N-Acetyl-D-mannosamine 6-phosphate => N-Acetylneuraminate 9-phosphate. N-Acetylneuraminate 9-phosphate + Orthophosphate <=> N-Acetyl-D-mannosamine 6-phosphate + Phosphoenolpyruvate + H2O (R04435, EC 2.5.1.56, 2.5.1.57). Catalysed by sialic acid synthase: 119028006.
(4) N-Acetylneuraminate 9-phosphate => N-Acetylneuraminate. N-Acetylneuraminate 9-phosphate + H2O <=> N-Acetylneuraminate + Orthophosphate (R01805, EC 3.1.3.29). Catalysed by N-acylneuraminate-9-phosphatase: 119033693.
(5) N-Acetylneuraminate <=> CMP-N-acetylneuraminate. CTP + N-Acetylneuraminate <=> Diphosphate + CMP-N-acetylneuraminate (R01117, EC 2.7.7.43). Catalysed by N-acylneuraminate/3-deoxy-D-glycero-D-galacto-nononate cytidylyltransferase: cmasa (119027006).
(6) CMP-N-acetylneuraminate <=> CMP-N-glycoloylneuraminate. CMP-N-acetylneuraminate + 2 Ferrocytochrome b5 + Oxygen + 2 H+ <=> CMP-N-glycoloylneuraminate + 2 Ferricytochrome b5 + H2O (R01115, EC 1.14.18.2). Catalysed by CMP-N-acetylneuraminate monooxygenase: cmah (119032359).

[Reaction sequence 2]
(1) D-Fructose 6-phosphate => D-Glucosamine 6-phosphate. L-Glutamine + D-Fructose 6-phosphate <=> L-Glutamate + D-Glucosamine 6-phosphate (R00768, EC 2.6.1.16). Catalysed by glutamine---fructose-6-phosphate transaminase (isomerizing): gfpt2 (119007715), 119019564.
(2) D-Glucosamine 6-phosphate => N-Acetyl-D-glucosamine 6-phosphate. Acetyl-CoA + D-Glucosamine 6-phosphate <=> CoA + N-Acetyl-D-glucosamine 6-phosphate (R02058, EC 2.3.1.4). Catalysed by glucosamine-phosphate N-acetyltransferase: gnpnat1 (119018742).
(3) N-Acetyl-D-glucosamine 6-phosphate <=> N-Acetyl-alpha-D-glucosamine 1-phosphate (R08193, EC 5.4.2.3). Catalysed by phosphoacetylglucosamine mutase: pgm3 (119012474).
(4) N-Acetyl-alpha-D-glucosamine 1-phosphate => UDP-N-acetyl-alpha-D-glucosamine. UTP + N-Acetyl-alpha-D-glucosamine 1-phosphate <=> Diphosphate + UDP-N-acetyl-alpha-D-glucosamine (R00416, EC 2.7.7.23). Catalysed by UDP-N-acetylglucosamine/UDP-N-acetylgalactosamine diphosphorylase: uap1 (119029064), uap1l1 (119030533).

[Reaction sequence 3]
(1) alpha-D-Glucose => alpha-D-Glucose 6-phosphate. ATP + alpha-D-Glucose <=> ADP + alpha-D-Glucose 6-phosphate (R01786, EC 2.7.1.1, 2.7.1.2). Catalysed by hexokinase: hkdc1 (119018798), 119018799, hk2 (119019461), 119024612, 119031006; glucokinase: gck (119019390).
(2) alpha-D-Glucose 6-phosphate => D-Glucose 1-phosphate. D-Glucose 1-phosphate <=> alpha-D-Glucose 6-phosphate (R00959, EC 5.4.2.2). Catalysed by phosphoglucomutase: 119011446, pgm1 (119029117); phosphoglucomutase / phosphopentomutase: pgm2 (119028430).
(3) D-Glucose 1-phosphate => UDP-glucose. UTP + D-Glucose 1-phosphate <=> Diphosphate + UDP-glucose (R00289, EC 2.7.7.9). Catalysed by UTP--glucose-1-phosphate uridylyltransferase: 119022212, ugp2b (119033545).

[Reaction sequence 4]
(1) D-Mannose => D-Mannose 6-phosphate. ATP + D-Mannose <=> ADP + D-Mannose 6-phosphate (R01326, EC 2.7.1.1). Catalysed by hexokinase: hkdc1, 119018799, hk2, 119024612, 119031006.
(2) D-Mannose 6-phosphate <=> D-Mannose 1-phosphate (R01818, EC 5.4.2.8). Catalysed by phosphomannomutase: pmm1 (119014625), pmm2 (119016682).
(3) D-Mannose 1-phosphate => GDP-mannose. GTP + D-Mannose 1-phosphate <=> Diphosphate + GDP-mannose (R00885, EC 2.7.7.13). Catalysed by mannose-1-phosphate guanylyltransferase: gmppb (119021803), gmppaa (119026364).

[Reaction sequence 5]
(1) alpha-D-Galactose => alpha-D-Galactose 1-phosphate. ATP + alpha-D-Galactose <=> ADP + alpha-D-Galactose 1-phosphate (R01092, EC 2.7.1.6). Catalysed by galactokinase: galk1 (119010431).
(2) alpha-D-Galactose 1-phosphate => UDP-alpha-D-galactose. UDP-glucose + alpha-D-Galactose 1-phosphate <=> D-Glucose 1-phosphate + UDP-alpha-D-galactose (R00955, EC 2.7.7.12). Catalysed by UDPglucose--hexose-1-phosphate uridylyltransferase: galt (119029622).

[Reaction sequence 6]
(1) GDP-mannose => GDP-4-dehydro-6-deoxy-D-mannose. GDP-mannose <=> GDP-4-dehydro-6-deoxy-D-mannose + H2O (R00888, EC 4.2.1.47). Catalysed by GDPmannose 4,6-dehydratase: gmds (119029149).
(2) GDP-4-dehydro-6-deoxy-D-mannose => GDP-L-fucose. GDP-L-fucose + NADP+ <=> GDP-4-dehydro-6-deoxy-D-mannose + NADPH + H+ (R05692, EC 1.1.1.271). Catalysed by GDP-L-fucose synthase: 119014373, 119014374, 119014795, 119017570, 119029229.

[Reaction sequence 7]
(1) L-Fucose => L-Fucose 1-phosphate. ATP + L-Fucose <=> ADP + L-Fucose 1-phosphate (R03161, EC 2.7.1.52). Catalysed by fucokinase: 119024492.
(2) L-Fucose 1-phosphate => GDP-L-fucose. GTP + L-Fucose 1-phosphate <=> Diphosphate + GDP-L-fucose (R01951, EC 2.7.7.30). Catalysed by fucose-1-phosphate guanylyltransferase: fpgt (119028189).

[Reaction sequence 8 (genes listed for only part of it)]
(1) UDP-glucose => UDP-glucuronate. UDP-glucose + H2O + 2 NAD+ <=> UDP-glucuronate + 2 NADH + 2 H+ (R00286, EC 1.1.1.22). Catalysed by UDPglucose 6-dehydrogenase: ugdh (119018093).
(2) UDP-glucuronate => UDP-D-xylose. UDP-glucuronate <=> UDP-D-xylose + CO2 (R01384, EC 4.1.1.35). Catalysed by UDP-glucuronate decarboxylase: uxs1 (119026188).
(3) UDP-D-xylose <=> UDP-L-arabinose. Reaction R01473. No gene is listed for this step.

[Reaction sequence 9 (genes listed for only part of it)]
(1) myo-Inositol => D-Glucuronate. myo-Inositol + Oxygen <=> D-Glucuronate + H2O (R01184, EC 1.13.99.1). Catalysed by inositol oxygenase: miox (119024055).
(2) D-Glucuronate => D-Glucuronate 1-phosphate. ATP + D-Glucuronate <=> ADP + D-Glucuronate 1-phosphate (R01476, EC 2.7.1.43). Catalysed by glucuronokinase: 119012341.
(3) D-Glucuronate 1-phosphate => UDP-glucuronate. Reaction R01381. No gene is listed for this step.

[Further reactions]
- dTDP-glucose => dTDP-4-oxo-6-deoxy-D-glucose. dTDP-glucose <=> dTDP-4-oxo-6-deoxy-D-glucose + H2O (R06513, EC 4.2.1.46). Catalysed by dTDP-glucose 4,6-dehydratase: 119015101.
- D-Fructose 6-phosphate <=> D-Mannose 6-phosphate. D-Mannose 6-phosphate <=> D-Fructose 6-phosphate (R00772, EC 5.3.1.8). Catalysed by mannose-6-phosphate isomerase: mpi (119024292).
- N-Acetyl-alpha-D-galactosamine 1-phosphate => UDP-N-acetyl-D-galactosamine. UTP + N-Acetyl-alpha-D-galactosamine 1-phosphate <=> Diphosphate + UDP-N-acetyl-D-galactosamine (R10183, EC 2.7.7.83). Catalysed by UDP-N-acetylglucosamine/UDP-N-acetylgalactosamine diphosphorylase: uap1, uap1l1.
- D-Mannose 6-phosphate => 3-Deoxy-D-glycero-D-galacto-non-2-ulopyranosonate 9-phosphate. Phosphoenolpyruvate + D-Mannose 6-phosphate + H2O <=> 3-Deoxy-D-glycero-D-galacto-non-2-ulopyranosonate 9-phosphate + Orthophosphate (R11439, EC 2.5.1.132). Catalysed by sialic acid synthase: 119028006.
- 3-Deoxy-D-glycero-D-galacto-non-2-ulopyranosonate => CMP-3-deoxy-D-glycero-D-galacto-non-2-ulopyranosonate. CTP + 3-Deoxy-D-glycero-D-galacto-non-2-ulopyranosonate <=> Diphosphate + CMP-3-deoxy-D-glycero-D-galacto-non-2-ulopyranosonate (R11441, EC 2.7.7.92). Catalysed by N-acylneuraminate/3-deoxy-D-glycero-D-galacto-nononate cytidylyltransferase: cmasa.
- N-Acetyl-D-glucosamine => N-Acetyl-D-glucosamine 6-phosphate. ATP + N-Acetyl-D-glucosamine <=> ADP + N-Acetyl-D-glucosamine 6-phosphate (R01201, EC 2.7.1.59). Catalysed by N-acetylglucosamine kinase: nagk (119026968).
- UDP-glucose <=> UDP-alpha-D-galactose (R00291, EC 5.1.3.2). Catalysed by UDP-glucose 4-epimerase: gale (119004724).
- alpha-D-Glucose 6-phosphate <=> D-Fructose 6-phosphate (R13199, EC 5.3.1.9). Catalysed by glucose-6-phosphate isomerase: gpib (119017515), gpia (119023823).
- D-Fructose => D-Fructose 6-phosphate. ATP + D-Fructose <=> ADP + D-Fructose 6-phosphate (R00760, EC 2.7.1.1). Catalysed by hexokinase: hkdc1, 119018799, hk2, 119024612, 119031006.
- D-Glucosamine => D-Glucosamine 6-phosphate. ATP + D-Glucosamine <=> ADP + D-Glucosamine 6-phosphate (R01961, EC 2.7.1.1). Catalysed by hexokinase: hkdc1, 119018799, hk2, 119024612, 119031006.
- N-Acetyl-D-galactosamine => N-Acetyl-alpha-D-galactosamine 1-phosphate. N-Acetyl-D-galactosamine + ATP <=> N-Acetyl-alpha-D-galactosamine 1-phosphate + ADP (R08967, EC 2.7.1.157). Catalysed by N-acetylgalactosamine kinase: galk2 (119025054).

This pathway is Biosynthesis of nucleotide sugars - Acanthopagrus latus (yellowfin seabream).
KEGG pathway alat01250
Class: Pathway map

[Modules complete in this genome]
- UDP-Glc biosynthesis, Glc => UDP-Glc (M00549)
- UDP-Gal biosynthesis, Gal => UDP-Gal (M00554)
- UDP-GlcNAc biosynthesis, eukaryotes, Fru-6P => UDP-GlcNAc (M00892)
- CMP-Neu5Ac/Neu5Gc biosynthesis, animals, UDP-GlcNAc => CMP-Neu5Ac => CMP-Neu5Gc (M00955)
- GDP-L-Fuc biosynthesis, GDP-Man => GDP-L-Fuc (M01016)
- UDP-GlcNAc biosynthesis, GlcNAc => UDP-GlcNAc (M01003)
- GDP-Man biosynthesis, Man => GDP-Man (M01015)
- GDP-L-Fuc biosynthesis, L-Fuc => GDP-L-Fuc (M01001)
- GDP-Man biosynthesis, Fru-6P => GDP-Man (M01000)
